Pathway: Sulfur metabolism - Nocardioides sp. Arc9.136
KEGG pathway nocr00920
Organism: Nocardioides sp. Arc9.136 (Prokaryotes > Bacteria > Actinomycetota > Nocardioides)
Projected from a reference pathway through KEGG orthologs, so not all of it need apply to this organism.
Only part of this genome's gene assignments is listed here.
Class: Metabolism > Energy metabolism

[Reactions]
* Sulfate <=> Adenylyl sulfate. ATP + Sulfate <=> Diphosphate + Adenylyl sulfate (R00529, EC 2.7.7.4). Catalysed by sulfate adenylyltransferase subunit 1: OSR43_18705; sulfate adenylyltransferase subunit 2: cysD (OSR43_18700).

[Other genes on the map]
* cysT (OSR43_03170): sulfate/thiosulfate transport system permease protein [K02046]
* OSR43_13605: ABC transporter substrate-binding protein [K15551]
* OSR43_03165: sulfate ABC transporter substrate-binding protein [K23163]
